# De Novo Triacylglycerol Biosynthesis TG(20:0/20:0/i-19:0) (SMP0101915, PW102955)

Organism: Mus musculus
Category: Metabolic

## Reactions
1. NADH + Dihydroxyacetone phosphate + Hydrogen Ion => NAD + Glycerol 3-phosphate; enzyme: Glycerol-3-phosphate dehydrogenase [NAD(+)], cytoplasmic (Gpd1)
2. Eicosanoyl-CoA + Glycerol 3-phosphate => Coenzyme A + LPA(20:0/0:0); enzyme: Glycerol-3-phosphate acyltransferase 1, mitochondrial (Gpam)
3. Transport: LPA(20:0/0:0) [Mitochondrial Outer Membrane] => LPA(20:0/0:0) [Endoplasmic Reticulum Membrane]
4. Eicosanoyl-CoA + LPA(20:0/0:0) => Coenzyme A + PA(20:0/20:0); enzyme: 1-acyl-sn-glycerol-3-phosphate acyltransferase beta (Agpat2)
5. Water + PA(20:0/20:0) => DG(20:0/20:0/0:0) + Phosphate; enzyme: Phosphatidate phosphatase LPIN1 (Lpin1)
6. Isononadecanoyl-CoA + DG(20:0/20:0/0:0) => Coenzyme A + TG(20:0/20:0/i-19:0); enzyme: Diacylglycerol O-acyltransferase 1 (Dgat1)

## Linked pathways
Glycolysis via Dihydroxyacetone phosphate

## Proteins
Diacylglycerol O-acyltransferase 1 (Dgat1, Q9Z2A7); Glycerol-3-phosphate acyltransferase 1, mitochondrial (Gpam, Q61586); Phosphatidate phosphatase LPIN1 (Lpin1, Q91ZP3); 1-acyl-sn-glycerol-3-phosphate acyltransferase beta (Agpat2, Q8K3K7); Glycerol-3-phosphate dehydrogenase [NAD(+)], cytoplasmic (Gpd1, P13707)

## Metabolites
Coenzyme A; DG(20:0/20:0/0:0); Dihydroxyacetone phosphate; Eicosanoyl-CoA; Glycerol 3-phosphate; Hydrogen Ion; Isononadecanoyl-CoA; LPA(20:0/0:0); NAD; NADH; PA(20:0/20:0); Phosphate; TG(20:0/20:0/i-19:0); Water

## Summary
A triglyceride (TG, triacylglycerol, TAG, or triacylglyceride) is an ester derived from glycerol and three fatty acids. Triglycerides are the main constituents of body fat in humans and other animals, as well as vegetable fat. They are also present in the blood to enable the bidirectional transference of adipose fat and blood glucose from the liver, and are a major component of human skin oils (Wikipedia). De novo biosynthesis of triglycerides is also known as the phosphatidic acid pathway, and it is mainly associated with the liver and adipose tissue. All membrane-localized enzymes are coloured dark green in the image. First, dihydroxyacetone phosphate (or glycerone phosphate) from glycolysis is used by the cytosolic enzyme glycerol-3-phosphate dehydrogenase [NAD(+)] to synthesize sn-glycerol 3-phosphate. Second, the mitochondrial outer membrane enzyme glycerol-3-phosphate acyltransferase esterifies an acyl-group to the sn-1 position of sn-glycerol 3-phosphate to form 1-acyl-sn-glycerol 3-phosphate (lysophosphatidic acid or LPA). The next three steps are localized to the endoplasmic reticulum membrane. The enzyme 1-acyl-sn-glycerol-3-phosphate acyltransferase converts LPA into phosphatidic acid (1,2-diacyl-sn-glycerol 3-phosphate) by esterifying an acyl-group to the sn-2 position of the glycerol backbone. Next, magnesium-dependent phosphatidate phosphatase catalyzes the conversion of phosphatidic acid into diacylglycerol. Last, the enzyme diacylglycerol O-acyltransferase synthesizes triacylglycerol from diacylglycerol and a fatty acyl-CoA.